Lactobacillus acetotolerans strain UBA4946 (Tjmoutinho/Lactobacillus): Chloroalkane and chloroalkene degradation
Organism: Lactobacillus acetotolerans
3 reactions and 2 genes.
The model file names no subsystems; reactions are grouped by the subsystem or pathway that their identifiers have in BiGG, VMH, KEGG or MetaCyc, so a group may be only a fragment of its pathway.

- NAD + trans-3-Chloro-2-propene-1-ol <=> NADH + H+ + 3-Chloroallyl aldehyde in the cytosol. trans-3-Chloro-2-propene-1-ol:NAD+ oxidoreductase (EC 1.1.1.1), encoded by 1600_._15_._peg_._763.
- NAD + cis-3-Chloro-2-propene-1-ol <=> NADH + H+ + cis-3-Chloroallyl aldehyde in the cytosol. cis-3-Chloro-2-propene-1-ol:NAD+ oxidoreductase (EC 1.1.1.1), encoded by 1600_._15_._peg_._763.
- H2O + Dichloromethane <=> Formaldehyde + 2 H+ + 2 Cl- in the cytosol. dichloromethane chloride-lyase (adding H2O; chloride-hydrolysing; formaldehyde-forming) (EC 4.5.1.3), encoded by 1600_._15_._peg_._1162.